Pathway: Biosynthesis of cofactors - Rhodamnia argentea (silver malletwood) (part 1 of 2)
KEGG pathway rarg01240
Organism: Rhodamnia argentea (silver malletwood) (Eukaryotes > Plants > Eudicots > Myrtle family)
Genes are placed on KEGG's reference pathway by orthology. The organism may not use every step.
Class: Pathway map

Heme biosynthesis, plants and bacteria, glutamate => heme (module M00121, complete in this genome)
Step 1: L-Glutamate => L-Glutamyl-tRNA(Glu). tRNA(Glu) + L-Glutamate + ATP <=> L-Glutamyl-tRNA(Glu) + Diphosphate + AMP (R05578, EC 6.1.1.17). Catalysed by glutamyl-tRNA synthetase: 115729870, 115740207.
Step 2: L-Glutamyl-tRNA(Glu) => (S)-4-Amino-5-oxopentanoate. L-Glutamyl-tRNA(Glu) + NADPH + H+ <=> (S)-4-Amino-5-oxopentanoate + tRNA(Glu) + NADP+ (R04109, EC 1.2.1.70). Catalysed by glutamyl-tRNA reductase: 115739461, 115746356.
Step 3: (S)-4-Amino-5-oxopentanoate => 5-Aminolevulinate. 5-Aminolevulinate <=> (S)-4-Amino-5-oxopentanoate (R02272, EC 5.4.3.8). Catalysed by glutamate-1-semialdehyde 2,1-aminomutase: 115750865.
Step 4: 5-Aminolevulinate => Porphobilinogen. 2 5-Aminolevulinate <=> Porphobilinogen + 2 H2O (R00036, EC 4.2.1.24). Catalysed by porphobilinogen synthase: 115736054.
Step 5: Porphobilinogen => Hydroxymethylbilane. 4 Porphobilinogen + H2O <=> Hydroxymethylbilane + 4 Ammonia (R00084, EC 2.5.1.61). Catalysed by hydroxymethylbilane synthase: 115744477.
Step 6: Hydroxymethylbilane => Uroporphyrinogen III. Hydroxymethylbilane <=> Uroporphyrinogen III + H2O (R03165, EC 4.2.1.75). Catalysed by uroporphyrinogen-III synthase: 115747874.
Step 7: Uroporphyrinogen III => Coproporphyrinogen III. Uroporphyrinogen III <=> Coproporphyrinogen III + 4 CO2 (R03197, EC 4.1.1.37). Catalysed by uroporphyrinogen decarboxylase: 115743680, 115755029.
Step 8: Coproporphyrinogen III => Protoporphyrinogen IX. Coproporphyrinogen III + Oxygen <=> Protoporphyrinogen IX + 2 CO2 + 2 H2O (R03220, EC 1.3.3.3). Catalysed by coproporphyrinogen III oxidase: 115752510.
Step 9: Protoporphyrinogen IX => Protoporphyrin. Protoporphyrinogen IX + 3 Oxygen <=> Protoporphyrin + 3 Hydrogen peroxide (R03222, EC 1.3.3.4). Catalysed by protoporphyrinogen/coproporphyrinogen III oxidase: 115741186, 115756264.
Step 10: Protoporphyrin => Heme. Protoporphyrin + Fe2+ <=> Heme + 2 H+ (R00310, EC 4.98.1.1). Catalysed by protoporphyrin/coproporphyrin ferrochelatase: 115741073, 115755107.

Phylloquinone biosynthesis, chorismate (+ phytyl-PP) => phylloquinol (module M00932, complete in this genome)
Step 1: Chorismate <=> Isochorismate (R01717, EC 5.4.4.2). Catalysed by menaquinone-specific isochorismate synthase: 115741576; isochorismate synthase / 2-succinyl-5-enolpyruvyl-6-hydroxy-3-cyclohexene-1-carboxylate synthase / 2-succinyl-6-hydroxy-2,4-cyclohexadiene-1-carboxylate synthase / o-succinylbenzoate synthase: 115752403.
Step 2: Isochorismate => 2-Succinyl-5-enolpyruvyl-6-hydroxy-3-cyclohexene-1-carboxylate. Isochorismate + 2-Oxoglutarate <=> 2-Succinyl-5-enolpyruvyl-6-hydroxy-3-cyclohexene-1-carboxylate + CO2 (R08165, EC 2.2.1.9). Catalysed by isochorismate synthase / 2-succinyl-5-enolpyruvyl-6-hydroxy-3-cyclohexene-1-carboxylate synthase / 2-succinyl-6-hydroxy-2,4-cyclohexadiene-1-carboxylate synthase / o-succinylbenzoate synthase: 115752403.
Step 3: 2-Succinyl-5-enolpyruvyl-6-hydroxy-3-cyclohexene-1-carboxylate => (1R,6R)-6-Hydroxy-2-succinylcyclohexa-2,4-diene-1-carboxylate. 2-Succinyl-5-enolpyruvyl-6-hydroxy-3-cyclohexene-1-carboxylate <=> (1R,6R)-6-Hydroxy-2-succinylcyclohexa-2,4-diene-1-carboxylate + Pyruvate (R08166, EC 4.2.99.20). Catalysed by isochorismate synthase / 2-succinyl-5-enolpyruvyl-6-hydroxy-3-cyclohexene-1-carboxylate synthase / 2-succinyl-6-hydroxy-2,4-cyclohexadiene-1-carboxylate synthase / o-succinylbenzoate synthase: 115752403.
Step 4: (1R,6R)-6-Hydroxy-2-succinylcyclohexa-2,4-diene-1-carboxylate => 2-Succinylbenzoate. 2-Succinylbenzoate + H2O <=> (1R,6R)-6-Hydroxy-2-succinylcyclohexa-2,4-diene-1-carboxylate (R04031, EC 4.2.1.113). Catalysed by isochorismate synthase / 2-succinyl-5-enolpyruvyl-6-hydroxy-3-cyclohexene-1-carboxylate synthase / 2-succinyl-6-hydroxy-2,4-cyclohexadiene-1-carboxylate synthase / o-succinylbenzoate synthase: 115752403.
Step 5: 2-Succinylbenzoate => 2-Succinylbenzoyl-CoA. ATP + 2-Succinylbenzoate + CoA <=> AMP + Diphosphate + 2-Succinylbenzoyl-CoA (R04030, EC 6.2.1.26). Catalysed by o-succinylbenzoate---CoA ligase: 115729161.
Step 6: 2-Succinylbenzoyl-CoA => 1,4-Dihydroxy-2-naphthoyl-CoA. 2-Succinylbenzoyl-CoA <=> 1,4-Dihydroxy-2-naphthoyl-CoA + H2O (R07263, EC 4.1.3.36). Catalysed by naphthoate synthase: 115751366.
Step 7: 1,4-Dihydroxy-2-naphthoyl-CoA => 1,4-Dihydroxy-2-naphthoate. 1,4-Dihydroxy-2-naphthoyl-CoA + H2O <=> 1,4-Dihydroxy-2-naphthoate + CoA (R07262, EC 3.1.2.28). Catalysed by 1,4-dihydroxy-2-naphthoyl-CoA hydrolase: 115747832.
Step 8: 1,4-Dihydroxy-2-naphthoate => 2-Carboxy-1,4-naphthoquinone. Reaction R12254. No gene is listed for this step.
Step 9: 2-Carboxy-1,4-naphthoquinone + Phytyl diphosphate => 2-Phytyl-1,4-naphthoquinone. Phytyl diphosphate + 2-Carboxy-1,4-naphthoquinone <=> 2-Phytyl-1,4-naphthoquinone + Diphosphate + CO2 (R12255, EC 2.5.1.130). Catalysed by 2-carboxy-1,4-naphthoquinone phytyltransferase: 115729289, 115729744.
Step 10: 2-Phytyl-1,4-naphthoquinone => Demethylphylloquinol. 2-Phytyl-1,4-naphthoquinone + NADPH + H+ <=> Demethylphylloquinol + NADP+ (R11061, EC 1.6.5.12). Catalysed by demethylphylloquinone reductase: 115725984.
Step 11: Demethylphylloquinol => Phylloquinol. Demethylphylloquinol + S-Adenosyl-L-methionine <=> Phylloquinol + S-Adenosyl-L-homocysteine (R04994, EC 2.1.1.329). Catalysed by demethylphylloquinol methyltransferase: 115751339.

Riboflavin biosynthesis, plants and bacteria, GTP => riboflavin/FMN/FAD (module M00125, complete in this genome)
Step 1: GTP => 2,5-Diamino-6-(5-phospho-D-ribosylamino)pyrimidin-4(3H)-one. GTP + 4 H2O <=> Formate + 2,5-Diamino-6-(5-phospho-D-ribosylamino)pyrimidin-4(3H)-one + 2 Orthophosphate (R00425, EC 3.5.4.25). Catalysed by 3,4-dihydroxy 2-butanone 4-phosphate synthase / GTP cyclohydrolase II: 115731274, 115736537, 115738938, 125315126.
Step 2: 2,5-Diamino-6-(5-phospho-D-ribosylamino)pyrimidin-4(3H)-one => 5-Amino-6-(5'-phosphoribosylamino)uracil. 2,5-Diamino-6-(5-phospho-D-ribosylamino)pyrimidin-4(3H)-one + H2O <=> 5-Amino-6-(5'-phosphoribosylamino)uracil + Ammonia (R03459, EC 3.5.4.26). Catalysed by diaminohydroxyphosphoribosylaminopyrimidine deaminase / 5-amino-6-(5-phosphoribosylamino)uracil reductase: 115744616, 115748627.
Step 3: 5-Amino-6-(5'-phosphoribosylamino)uracil => 5-Amino-6-(5'-phospho-D-ribitylamino)uracil. 5-Amino-6-(5'-phospho-D-ribitylamino)uracil + NADP+ <=> 5-Amino-6-(5'-phosphoribosylamino)uracil + NADPH + H+ (R03458, EC 1.1.1.193). Catalysed by diaminohydroxyphosphoribosylaminopyrimidine deaminase / 5-amino-6-(5-phosphoribosylamino)uracil reductase: 115744616, 115748627.
Step 4: 5-Amino-6-(5'-phospho-D-ribitylamino)uracil => 5-Amino-6-(1-D-ribitylamino)uracil. 5-Amino-6-(5'-phospho-D-ribitylamino)uracil + H2O <=> 5-Amino-6-(1-D-ribitylamino)uracil + Orthophosphate (R07280, EC 3.1.3.104). Catalysed by FMN hydrolase / 5-amino-6-(5-phospho-D-ribitylamino)uracil phosphatase: 115740131; 5-amino-6-(5-phospho-D-ribitylamino)uracil phosphatase: 115756090.
Step 5: New starting compound: D-Ribulose 5-phosphate => L-3,4-Dihydroxybutan-2-one 4-phosphate. D-Ribulose 5-phosphate <=> L-3,4-Dihydroxybutan-2-one 4-phosphate + Formate (R07281, EC 4.1.99.12). Catalysed by 3,4-dihydroxy 2-butanone 4-phosphate synthase / GTP cyclohydrolase II: 115731274, 115736537, 115738938, 125315126.
Step 6: 5-Amino-6-(1-D-ribitylamino)uracil + L-3,4-Dihydroxybutan-2-one 4-phosphate => 6,7-Dimethyl-8-(D-ribityl)lumazine. 5-Amino-6-(1-D-ribitylamino)uracil + L-3,4-Dihydroxybutan-2-one 4-phosphate <=> 6,7-Dimethyl-8-(D-ribityl)lumazine + 2 H2O + Orthophosphate (R04457, EC 2.5.1.78). Catalysed by 6,7-dimethyl-8-ribityllumazine synthase: 115729880.
Step 7: 6,7-Dimethyl-8-(D-ribityl)lumazine => Riboflavin. 2 6,7-Dimethyl-8-(D-ribityl)lumazine <=> Riboflavin + 5-Amino-6-(1-D-ribitylamino)uracil (R00066, EC 2.5.1.9). Catalysed by riboflavin synthase: 115754470.
Step 8: Riboflavin => FMN. ATP + Riboflavin <=> ADP + FMN (R00549, EC 2.7.1.26). Catalysed by riboflavin kinase / FMN hydrolase: 115727920, 115746846.
Step 9: FMN => FAD. ATP + FMN <=> Diphosphate + FAD (R00161, EC 2.7.7.2). Catalysed by FAD synthetase: 115753034.

Ascorbate biosynthesis, plants, fructose-6P => ascorbate (module M00114, complete in this genome)
Step 1: D-Fructose 6-phosphate => D-Mannose 6-phosphate. D-Mannose 6-phosphate <=> D-Fructose 6-phosphate (R00772, EC 5.3.1.8). Catalysed by mannose-6-phosphate isomerase: 115736245.
Step 2: D-Mannose 6-phosphate <=> D-Mannose 1-phosphate (R01818, EC 5.4.2.8). Catalysed by phosphomannomutase: 115743089.
Step 3: D-Mannose 1-phosphate => GDP-mannose. GTP + D-Mannose 1-phosphate <=> Diphosphate + GDP-mannose (R00885, EC 2.7.7.13). Catalysed by mannose-1-phosphate guanylyltransferase: 115730085, 115734750, 115738078, 115743723, 115757504, 125316138.
Step 4: GDP-mannose <=> GDP-L-galactose (R00889, EC 5.1.3.18). Catalysed by GDP-D-mannose 3', 5'-epimerase: 115734403, 115743916.
Step 5: GDP-L-galactose => beta-L-Galactose 1-phosphate. GDP-L-galactose + D-Mannose 1-phosphate <=> beta-L-Galactose 1-phosphate + GDP-mannose (R07678, EC 2.7.7.69). Catalysed by GDP-L-galactose phosphorylase: 115732084, 115734182, 115749987.
Step 6: beta-L-Galactose 1-phosphate => L-Galactose. beta-L-Galactose 1-phosphate + H2O <=> L-Galactose + Orthophosphate (R07674, EC 3.1.3.93). Catalysed by inositol-phosphate phosphatase / L-galactose 1-phosphate phosphatase: 115728116.
Step 7: L-Galactose => L-Galactono-1,4-lactone. L-Galactose + NAD+ <=> L-Galactono-1,4-lactone + NADH + H+ (R07675, EC 1.1.1.316). Catalysed by L-galactose dehydrogenase: 115746657.
Step 8: L-Galactono-1,4-lactone => Ascorbate. L-Galactono-1,4-lactone + 2 Ferricytochrome c <=> Ascorbate + 2 Ferrocytochrome c + 2 H+ (R00640, EC 1.3.2.3). Catalysed by L-galactono-1,4-lactone dehydrogenase: 115730681.

Tetrahydrofolate biosynthesis, GTP => THF (module M00126, complete in this genome)
Step 1: GTP => Formamidopyrimidine nucleoside triphosphate. GTP + H2O <=> Formamidopyrimidine nucleoside triphosphate (R00428, EC 3.5.4.16). Catalysed by GTP cyclohydrolase IA: 115753303.
Step 2: Formamidopyrimidine nucleoside triphosphate => 2,5-Diaminopyrimidine nucleoside triphosphate. Formamidopyrimidine nucleoside triphosphate + H2O <=> 2,5-Diaminopyrimidine nucleoside triphosphate + Formate (R05046, EC 3.5.4.16). Catalysed by GTP cyclohydrolase IA: 115753303.
Step 3: 2,5-Diaminopyrimidine nucleoside triphosphate <=> 2,5-Diamino-6-(5'-triphosphoryl-3',4'-trihydroxy-2'-oxopentyl)-amino-4-oxopyrimidine (R05048, EC 3.5.4.16). Catalysed by GTP cyclohydrolase IA: 115753303.
Step 4: 2,5-Diamino-6-(5'-triphosphoryl-3',4'-trihydroxy-2'-oxopentyl)-amino-4-oxopyrimidine => 7,8-Dihydroneopterin 3'-triphosphate. 7,8-Dihydroneopterin 3'-triphosphate + H2O <=> 2,5-Diamino-6-(5'-triphosphoryl-3',4'-trihydroxy-2'-oxopentyl)-amino-4-oxopyrimidine (R04639, EC 3.5.4.16). Catalysed by GTP cyclohydrolase IA: 115753303.
Step 5: 7,8-Dihydroneopterin 3'-triphosphate => Dihydroneopterin phosphate. Reaction R04638. No gene is listed for this step.
Step 6: Dihydroneopterin phosphate => 7,8-Dihydroneopterin. Reaction R04621. No gene is listed for this step.
- Alternative to steps 5-6: 7,8-Dihydroneopterin 3'-triphosphate => 7,8-Dihydroneopterin. 7,8-Dihydroneopterin 3'-triphosphate + 3 H2O <=> 7,8-Dihydroneopterin + 3 Orthophosphate (R04620, EC 3.1.3.1). Catalysed by alkaline phosphatase D: 115735995.
Step 7: 7,8-Dihydroneopterin => 6-(Hydroxymethyl)-7,8-dihydropterin. 7,8-Dihydroneopterin <=> Glycolaldehyde + 6-(Hydroxymethyl)-7,8-dihydropterin (R03504, EC 4.1.2.25). Catalysed by 7,8-dihydroneopterin aldolase/epimerase/oxygenase: 115727216.
Step 8: 6-(Hydroxymethyl)-7,8-dihydropterin => 6-Hydroxymethyl-7,8-dihydropterin diphosphate. ATP + 6-(Hydroxymethyl)-7,8-dihydropterin <=> AMP + 6-Hydroxymethyl-7,8-dihydropterin diphosphate (R03503, EC 2.7.6.3). Catalysed by 2-amino-4-hydroxy-6-hydroxymethyldihydropteridine diphosphokinase / dihydropteroate synthase: 115737332.
Step 9: From the product of step 7: 6-(Hydroxymethyl)-7,8-dihydropterin => Dihydropteroate. 6-(Hydroxymethyl)-7,8-dihydropterin + 4-Aminobenzoate <=> Dihydropteroate + H2O (R03066, EC 2.5.1.15). Catalysed by 2-amino-4-hydroxy-6-hydroxymethyldihydropteridine diphosphokinase / dihydropteroate synthase: 115737332.
Step 10: From the product of step 8: 6-Hydroxymethyl-7,8-dihydropterin diphosphate => Dihydropteroate. 6-Hydroxymethyl-7,8-dihydropterin diphosphate + 4-Aminobenzoate <=> Diphosphate + Dihydropteroate (R03067, EC 2.5.1.15). Catalysed by 2-amino-4-hydroxy-6-hydroxymethyldihydropteridine diphosphokinase / dihydropteroate synthase: 115737332.
Step 11: Dihydropteroate => Dihydrofolate. ATP + Dihydropteroate + L-Glutamate <=> ADP + Orthophosphate + Dihydrofolate (R02237, EC 6.3.2.12, 6.3.2.17). Catalysed by folylpolyglutamate synthase: 115730984, 115736791; dihydrofolate synthase: 115744816.
Step 12: Dihydrofolate <=> Tetrahydrofolate. Tetrahydrofolate + NAD+ <=> Dihydrofolate + NADH + H+ (R00936, EC 1.5.1.3). Catalysed by dihydrofolate reductase / thymidylate synthase: 115737167, 115738554. Alternatively: Tetrahydrofolate + NADP+ <=> Dihydrofolate + NADPH + H+ (R00939, EC 1.5.1.3). Catalysed by dihydrofolate reductase / thymidylate synthase: 115737167, 115738554.

Tocopherol/tocotorienol biosynthesis, homogentisate + phytyl/geranylgeranyl-PP => tocopherol/tocotorienol (module M00112, complete in this genome)
Step 1: Phytyl diphosphate + Homogentisate => 2-Methyl-6-phytylquinol. Phytyl diphosphate + Homogentisate <=> 2-Methyl-6-phytylquinol + Diphosphate + CO2 (R07500, EC 2.5.1.115). Catalysed by homogentisate phytyltransferase / homogentisate geranylgeranyltransferase: 115750779.
Step 2: 2-Methyl-6-phytylquinol => 2,3-Dimethyl-5-phytylquinol. 2-Methyl-6-phytylquinol + S-Adenosyl-L-methionine <=> 2,3-Dimethyl-5-phytylquinol + S-Adenosyl-L-homocysteine (R07501, EC 2.1.1.295). Catalysed by MPBQ/MSBQ methyltransferase: 115754343.
Step 3: 2,3-Dimethyl-5-phytylquinol <=> gamma-Tocopherol (R07502, EC 5.5.1.24). Catalysed by tocopherol cyclase: 115750080.
Step 4: gamma-Tocopherol => alpha-Tocopherol. S-Adenosyl-L-methionine + gamma-Tocopherol <=> S-Adenosyl-L-homocysteine + alpha-Tocopherol (R07236, EC 2.1.1.95). Catalysed by tocopherol O-methyltransferase: 115728394.
Step 5: From the product of step 1: 2-Methyl-6-phytylquinol <=> delta-Tocopherol (R07503, EC 5.5.1.24). Catalysed by tocopherol cyclase: 115750080.
Step 6: delta-Tocopherol => beta-Tocopherol. delta-Tocopherol + S-Adenosyl-L-methionine <=> beta-Tocopherol + S-Adenosyl-L-homocysteine (R07504, EC 2.1.1.95). Catalysed by tocopherol O-methyltransferase: 115728394.
Step 7: From the substrate of step 1: Geranylgeranyl diphosphate + Homogentisate => 6-Geranylgeranyl-2-methylbenzene-1,4-diol. Geranylgeranyl diphosphate + Homogentisate <=> Diphosphate + 6-Geranylgeranyl-2-methylbenzene-1,4-diol + CO2 (R10708, EC 2.5.1.116). Catalysed by homogentisate phytyltransferase / homogentisate geranylgeranyltransferase: 115750779.
Step 8: 6-Geranylgeranyl-2-methylbenzene-1,4-diol => 6-Geranylgeranyl-2,3-dimethylbenzene-1,4-diol. S-Adenosyl-L-methionine + 6-Geranylgeranyl-2-methylbenzene-1,4-diol <=> S-Adenosyl-L-homocysteine + 6-Geranylgeranyl-2,3-dimethylbenzene-1,4-diol (R10710, EC 2.1.1.295). Catalysed by MPBQ/MSBQ methyltransferase: 115754343.
Step 9: 6-Geranylgeranyl-2,3-dimethylbenzene-1,4-diol => gamma-Tocotrienol. gamma-Tocotrienol <=> 6-Geranylgeranyl-2,3-dimethylbenzene-1,4-diol (R10624, EC 5.5.1.24). Catalysed by tocopherol cyclase: 115750080.
Step 10: gamma-Tocotrienol => alpha-Tocotrienol. S-Adenosyl-L-methionine + gamma-Tocotrienol <=> S-Adenosyl-L-homocysteine + alpha-Tocotrienol (R10491, EC 2.1.1.95). Catalysed by tocopherol O-methyltransferase: 115728394.
Step 11: From the product of step 7: 6-Geranylgeranyl-2-methylbenzene-1,4-diol => delta-Tocotrienol. delta-Tocotrienol <=> 6-Geranylgeranyl-2-methylbenzene-1,4-diol (R10623, EC 5.5.1.24). Catalysed by tocopherol cyclase: 115750080.
Step 12: delta-Tocotrienol => beta-Tocotrienol. S-Adenosyl-L-methionine + delta-Tocotrienol <=> S-Adenosyl-L-homocysteine + beta-Tocotrienol (R10492, EC 2.1.1.95). Catalysed by tocopherol O-methyltransferase: 115728394.

Thiamine biosynthesis, plants, AIR (+ NAD+) => TMP/thiamine/TPP (module M00897, complete in this genome)
Step 1: Glycine + NAD+ => ADP-5-ethyl-4-methylthiazole-2-carboxylate. NAD+ + Glycine + [Protein]-L-cysteine <=> ADP-5-ethyl-4-methylthiazole-2-carboxylate + Nicotinamide + [Protein]-dehydroalanine + 3 H2O (R10685, EC 2.4.2.60). Catalysed by cysteine-dependent adenosine diphosphate thiazole synthase: 115748955.
Step 2: ADP-5-ethyl-4-methylthiazole-2-carboxylate => 2-(2-Carboxy-4-methylthiazol-5-yl)ethyl phosphate. Reaction R10711. No gene is listed for this step.
Step 3: New starting compound: Aminoimidazole ribotide => 4-Amino-2-methyl-5-(phosphooxymethyl)pyrimidine. Aminoimidazole ribotide + S-Adenosyl-L-methionine <=> 4-Amino-2-methyl-5-(phosphooxymethyl)pyrimidine + 5'-Deoxyadenosine + L-Methionine + Formate + CO (R03472, EC 4.1.99.17). Catalysed by phosphomethylpyrimidine synthase: 115745898.
Step 4: 4-Amino-2-methyl-5-(phosphooxymethyl)pyrimidine => 4-Amino-5-hydroxymethyl-2-methylpyrimidine diphosphate. ATP + 4-Amino-2-methyl-5-(phosphooxymethyl)pyrimidine <=> ADP + 4-Amino-5-hydroxymethyl-2-methylpyrimidine diphosphate (R04509, EC 2.7.4.7). Catalysed by hydroxymethylpyrimidine kinase / phosphomethylpyrimidine kinase / thiamine-phosphate diphosphorylase: 115755879.
Step 5: 4-Amino-5-hydroxymethyl-2-methylpyrimidine diphosphate + 2-(2-Carboxy-4-methylthiazol-5-yl)ethyl phosphate => Thiamin monophosphate. 4-Amino-5-hydroxymethyl-2-methylpyrimidine diphosphate + 2-(2-Carboxy-4-methylthiazol-5-yl)ethyl phosphate <=> Thiamin monophosphate + Diphosphate + CO2 (R10712, EC 2.5.1.3). Catalysed by hydroxymethylpyrimidine kinase / phosphomethylpyrimidine kinase / thiamine-phosphate diphosphorylase: 115755879.
Step 6: Thiamin monophosphate => Thiamine. Thiamin monophosphate + H2O <=> Thiamine + Orthophosphate (R02135, EC 3.1.3.100). Catalysed by thiamine phosphate phosphatase / amino-HMP aminohydrolase: 115725997, 115735033, 115748594.
Step 7: Thiamine => Thiamin diphosphate. ATP + Thiamine <=> AMP + Thiamin diphosphate (R00619, EC 2.7.6.2). Catalysed by thiamine pyrophosphokinase: 115750249.

Pyrimidine ribonucleotide biosynthesis, UMP => UDP/UTP,CDP/CTP (module M00052, complete in this genome)
Step 1: UMP <=> UDP. ATP + UMP <=> ADP + UDP (R00158, EC 2.7.4.14, 2.7.4.22). Catalysed by uridylate kinase: 115750464; UMP-CMP kinase: 115726335, 115728806, 115742769, 115753482.
Step 2: UDP <=> UTP. ATP + UDP <=> ADP + UTP (R00156, EC 2.7.4.6). Catalysed by nucleoside-diphosphate kinase: 115726595, 115742823, 115747954, 115749470.
Step 3: UTP => CTP. ATP + UTP + Ammonia <=> ADP + Orthophosphate + CTP (R00571, EC 6.3.4.2). Catalysed by CTP synthase: 115738571, 115742405, 115754975. Alternatively: ATP + UTP + L-Glutamine + H2O <=> ADP + Orthophosphate + CTP + L-Glutamate (R00573, EC 6.3.4.2). Catalysed by CTP synthase: 115738571, 115742405, 115754975.
Step 4: CTP <=> CDP. ATP + CDP <=> ADP + CTP (R00570, EC 2.7.4.6). Catalysed by nucleoside-diphosphate kinase: 115726595, 115742823, 115747954, 115749470.

NAD biosynthesis, aspartate => quinolinate => NAD (module M00115, complete in this genome)
Step 1: L-Aspartate => Iminoaspartate. L-Aspartate + Oxygen <=> Iminoaspartate + Hydrogen peroxide (R00481, EC 1.4.3.16). Catalysed by L-aspartate oxidase: 115751154.
Step 2: Iminoaspartate => Quinolinate. Quinolinate + 2 H2O + Orthophosphate <=> Iminoaspartate + Glycerone phosphate (R04292, EC 2.5.1.72). Catalysed by quinolinate synthase: 115749499.
Step 3: Quinolinate => Nicotinate D-ribonucleotide. Nicotinate D-ribonucleotide + Diphosphate + CO2 <=> Quinolinate + 5-Phospho-alpha-D-ribose 1-diphosphate (R03348, EC 2.4.2.19). Catalysed by nicotinate-nucleotide pyrophosphorylase (carboxylating): 115740002.
Step 4: Nicotinate D-ribonucleotide => Deamino-NAD+. ATP + Nicotinate D-ribonucleotide <=> Diphosphate + Deamino-NAD+ (R03005, EC 2.7.7.1, 2.7.7.18). Catalysed by nicotinamide mononucleotide adenylyltransferase: 115728938.
Step 5: Deamino-NAD+ => NAD+. ATP + Deamino-NAD+ + L-Glutamine + H2O <=> AMP + Diphosphate + NAD+ + L-Glutamate (R00257, EC 6.3.5.1). Catalysed by NAD+ synthase (glutamine-hydrolysing): 115748059.

Coenzyme A biosynthesis, pantothenate => CoA (module M00120, complete in this genome)
Step 1: Pantothenate => D-4'-Phosphopantothenate. ATP + Pantothenate <=> ADP + D-4'-Phosphopantothenate (R03018, EC 2.7.1.33). Catalysed by type II pantothenate kinase: 115726038.
Step 2: D-4'-Phosphopantothenate => (R)-4'-Phosphopantothenoyl-L-cysteine. ATP + D-4'-Phosphopantothenate + L-Cysteine <=> AMP + Diphosphate + (R)-4'-Phosphopantothenoyl-L-cysteine (R04230, EC 6.3.2.51). Catalysed by phosphopantothenate---cysteine ligase (ATP): 115751409.
Step 3: (R)-4'-Phosphopantothenoyl-L-cysteine => Pantetheine 4'-phosphate. (R)-4'-Phosphopantothenoyl-L-cysteine <=> Pantetheine 4'-phosphate + CO2 (R03269, EC 4.1.1.36). Catalysed by phosphopantothenoylcysteine decarboxylase: 115746910.
Step 4: Pantetheine 4'-phosphate => Dephospho-CoA. ATP + Pantetheine 4'-phosphate <=> Diphosphate + Dephospho-CoA (R03035, EC 2.7.7.3). Catalysed by pantetheine-phosphate adenylyltransferase: 115736445.
Step 5: Dephospho-CoA => CoA. ATP + Dephospho-CoA <=> ADP + CoA (R00130, EC 2.7.1.24). Catalysed by dephospho-CoA kinase: 115742498.

Biotin biosynthesis, pimeloyl-ACP/CoA => biotin (module M00123, complete in this genome)
Step 1: Pimeloyl-[acyl-carrier protein] => 8-Amino-7-oxononanoate. Pimeloyl-[acyl-carrier protein] + L-Alanine <=> 8-Amino-7-oxononanoate + Acyl-carrier protein + CO2 (R10124, EC 2.3.1.47). Catalysed by 8-amino-7-oxononanoate synthase: 115745803.
Step 2: New starting compound: Pimeloyl-CoA => 8-Amino-7-oxononanoate. Pimeloyl-CoA + L-Alanine <=> 8-Amino-7-oxononanoate + CoA + CO2 (R03210, EC 2.3.1.47). Catalysed by 8-amino-7-oxononanoate synthase: 115745803.
Step 3: 8-Amino-7-oxononanoate => 7,8-Diaminononanoate. S-Adenosyl-L-methionine + 8-Amino-7-oxononanoate <=> S-Adenosyl-4-methylthio-2-oxobutanoate + 7,8-Diaminononanoate (R03231, EC 2.6.1.62). Catalysed by bifunctional dethiobiotin synthetase / spermidine---8-amino-7-oxononanoate transaminase: 115744620.
Step 4: 7,8-Diaminononanoate => Dethiobiotin. ATP + 7,8-Diaminononanoate + CO2 <=> ADP + Orthophosphate + Dethiobiotin (R03182, EC 6.3.3.3). Catalysed by bifunctional dethiobiotin synthetase / spermidine---8-amino-7-oxononanoate transaminase: 115744620.
Step 5: Dethiobiotin => Biotin. Dethiobiotin + Sulfur donor + 2 S-Adenosyl-L-methionine + 2 e- + 2 H+ <=> Biotin + 2 L-Methionine + 2 5'-Deoxyadenosine (R01078, EC 2.8.1.6). Catalysed by biotin synthase: 115739136.

Molybdenum cofactor biosynthesis, GTP => molybdenum cofactor (module M00880, complete in this genome)
Step 1: GTP => (8S)-3',8-Cyclo-7,8-dihydroguanosine 5'-triphosphate. GTP + S-Adenosyl-L-methionine + Reduced acceptor <=> (8S)-3',8-Cyclo-7,8-dihydroguanosine 5'-triphosphate + 5'-Deoxyadenosine + L-Methionine + Acceptor (R09394, EC 4.1.99.22). Catalysed by GTP 3',8-cyclase: 115739142.
Step 2: (8S)-3',8-Cyclo-7,8-dihydroguanosine 5'-triphosphate => Precursor Z. (8S)-3',8-Cyclo-7,8-dihydroguanosine 5'-triphosphate + H2O <=> Precursor Z + Diphosphate (R11372, EC 4.6.1.17). Catalysed by cyclic pyranopterin monophosphate synthase: 115753583.
Step 3: Precursor Z => Molybdopterin. Precursor Z + 2 Thiocarboxy-[sulfur-carrier protein] <=> Molybdopterin + 2 Sulfur-carrier protein (R09395, EC 2.8.1.12). Catalysed by molybdopterin synthase catalytic subunit: 115735257.
Step 4: Molybdopterin => Adenylated molybdopterin. ATP + Molybdopterin <=> Diphosphate + Adenylated molybdopterin (R09726, EC 2.7.7.75). Catalysed by gephyrin: 115735227.
Step 5: Adenylated molybdopterin => Molybdoenzyme molybdenum cofactor. Adenylated molybdopterin + Molybdate <=> Molybdoenzyme molybdenum cofactor + AMP + H2O (R09735, EC 2.10.1.1). Catalysed by gephyrin: 115735227.

Adenine ribonucleotide biosynthesis, IMP => ADP,ATP (module M00049, complete in this genome)
Step 1: IMP => N6-(1,2-Dicarboxyethyl)-AMP. GTP + IMP + L-Aspartate <=> GDP + Orthophosphate + N6-(1,2-Dicarboxyethyl)-AMP (R01135, EC 6.3.4.4). Catalysed by adenylosuccinate synthase: 115733907, 115742957.
Step 2: N6-(1,2-Dicarboxyethyl)-AMP => AMP. N6-(1,2-Dicarboxyethyl)-AMP <=> Fumarate + AMP (R01083, EC 4.3.2.2). Catalysed by adenylosuccinate lyase: 115743660.
